One subsystem of Mergem of Model Exported from COBRA Toolbox translated to bigg (mergem v1.1.0) (felipeg210303/Bacillus_GEMs_Paper), a genome-scale metabolic model of Bacillus subtilis subsp. subtilis str. 168: 4 reactions and 5 genes.
The model file names no subsystems; reactions are grouped by the subsystem or pathway that their identifiers have in BiGG, VMH, KEGG or MetaCyc, so a group may be only a fragment of its pathway.

reaction | equation | compartment | EC | gene rule | PMID
NAD synthase nh4 | ATP + Deamino_NAD + Ammonium => AMP + H + NAD+ + Diphosphate | cytoplasm | 6.3.1.5, 6.3.5.1 | nadE | -
nicotinamidase | H2O + Nicotinamide => Nicotinate + Ammonium | cytoplasm | 3.5.1.19 | pncA | -
nicotinate nucleotide diphosphorylase carboxylating | 2 H + 5 Phospho alpha D ribose 1 diphosphate + Quinolinate => CO2 + Nicotinate D ribonucleotide + Diphosphate | cytoplasm | 2.4.2.19 | nadC | -
purine nucleoside phosphorylase Adenosine | Adenosine + Phosphate <=> Adenine + alpha D Ribose 1 phosphate | cytoplasm | 2.4.2.1 | pupG or deoD | -

Genes: nadE, pncA, nadC, pupG, deoD

Subsystem: NAD Biosynthesis